Organism: Saccharomyces cerevisiae
Category: Metabolic

Summary:
The biosynthesis of cardiolipin (CL) begins in the endoplasmic reticulum. Glycerone phosphate interacts with an NADPH resulting in the release of NADP and glycerol 3-phosphate. Glycerol 3-phosphate reacts with glycerol-3-phosphate O-acyltransferase resulting in the release of 1-acyl-sn-glycerol 3-phosphate (lysophosphatidic acid or LysoPA). The resulting compound reacts with an acyl-CoA via lysophosphatidate acyltransferase, resulting in the release of a phosphatidic acid (PA or 1,2-diacyl-sn-glycerol 3-phosphate). Phosphatidic acid is transported to the mitochondrial outer membrane. Once in, it gets transported into the mitochondrial inner membrane. The phosphatidic acid reacts with cytidine triphosphate through a phosphatidate cytidyltransferase resulting in the release of a CDP-diacylglycerol (CDP-DG). The resulting compound reacts with a glycerol 3-phosphate through a CDP-diacylglycerol-glycerol-3-phosphate 3-phosphatidyltransferase resulting in the release of cytidine monophosphate and phosphatidylglycerophosphate (PGP). PGP reacts with phosphatidylglycerophosphatase GEP4 resulting in the release of phosphatidylglycerol (PG). PG reacts with a CDP-DG through a cardiolipin synthase resulting in the release of CL and cytidine monophosphate. Cardiolipin remodelling begins with the removal of an acyl chain to form 1-monolysocardiolipin (1-MLCL) via the lipase Cld1p. This is followed by the enzyme Taz1p transferring an acyl chain from a phospholipid (e.g. phosphatidylcholine) to reform cardiolipin.

Reactions:
1. Hydrogen Ion + Glycerone phosphate + NADPH => NADP + Glycerol 3-phosphate
2. (2E)-Hexadecenoyl-CoA + Glycerol 3-phosphate => Coenzyme A + 1-palmitoylglycerol 3-phosphate; enzyme: Glycerol-3-phosphate O-acyltransferase (GPT2, SCT1)
3. Palmityl-CoA + 1-palmitoylglycerol 3-phosphate => Coenzyme A + PA(16:0/16:1(9Z)); enzyme: oleoyl-CoA: lysophosphatidate acyltransferase (LOA1, ALE1, TGL4, SLC1, TGL5)
4. Transport: PA(16:0/16:1(9Z)) [Mitochondrial Outer Membrane] => PA(16:0/16:1(9Z)) [Inner Membrane]; transporter: Ups1/Mdm35p heterodimer (UPS1, MDM35)
5. Transport: PA(16:0/16:1(9Z)) [Endoplasmic Reticulum] => PA(16:0/16:1(9Z)) [Mitochondrial Outer Membrane]; transporter: ERMES COMPLEX (MMM1, MDM12, MDM10, MDM34)
6. PA(16:0/16:1(9Z)) + Cytidine triphosphate + Hydrogen Ion => CDP-DG(16:0/16:1(9Z)) + Pyrophosphate; enzyme: Phosphatidate cytidylyltransferase (CDS1, TAM41); EC 2.7.7.41
7. CDP-DG(16:0/16:1(9Z)) + Glycerol 3-phosphate => PGP(16:0/16:1(9Z)) + Cytidine monophosphate + Hydrogen Ion; enzyme: CDP-diacylglycerol--glycerol-3-phosphate 3-phosphatidyltransferase (PGS1); EC 2.7.8.5
8. PGP(16:0/16:1(9Z)) + Water => PG(16:0/16:1(9Z)) + Phosphate; enzyme: Phosphatidylglycerophosphatase GEP4, mitochondrial (GEP4); EC 3.1.3.27
9. PG(16:0/16:1(9Z)) + CDP-DG(18:1(11Z)/20:1(11Z)) => Cytidine monophosphate + CL(16:0/16:1(9Z)/18:1(11Z)/20:1(11Z)) + Hydrogen Ion; enzyme: Cardiolipin synthase (CMP-forming) (CRD1); EC 2.7.8.41
10. CL(16:0/16:1(9Z)/18:1(11Z)/20:1(11Z)) => CL(16:0/16:1(9Z)/18:1(11Z)/20:1(11Z)) (the change is not specified)
11. CL(16:0/16:1(9Z)/18:1(11Z)/20:1(11Z)) => 1-MLCL(0:0/16:0/16:0/16:0); enzyme: lipase Cldp1 (CENPK1137D_3078)
12. 1-MLCL(0:0/16:0/16:0/16:0) => 2-MLCL(16:0/16:0/16:0/0:0)
13. 2-MLCL(16:0/16:0/16:0/0:0) => 2-MLCL(16:0/16:0/16:0/0:0) (the change is not specified)
14. 2-MLCL(16:0/16:0/16:0/0:0) => CL(16:0/16:1(9Z)/18:1(11Z)/20:1(11Z)); enzyme: transacylase Taz1p (CENPK1137D_1833)

Proteins:
Glycerol-3-phosphate O-acyltransferase 2 (GPT2, P36148); Glycerol-3-phosphate O-acyltransferase 1 (SCT1, P32784); acyl-CoA:lyso-phospholipid acyltransferase (ALE1, Q08548); Probable 1-acyl-sn-glycerol-3-phosphate acyltransferase (SLC1, P33333); Lipase 4 (TGL4, P36165); Lysophosphatidic acid:oleoyl-CoA acyltransferase 1 (LOA1, Q06508); Lipase 5 (TGL5, Q12043); CDP-diacylglycerol--glycerol-3-phosphate 3-phosphatidyltransferase (PGS1, P25578); Phosphatidate cytidylyltransferase, mitochondrial (TAM41, P53230); Phosphatidylglycerophosphatase GEP4, mitochondrial (GEP4, P38812); Protein UPS1, mitochondrial (UPS1, Q05776); Mitochondrial distribution and morphology protein 34 (MDM34, P53083); Phosphatidate cytidylyltransferase (CDS1, P38221); Mitochondrial distribution and morphology protein 35 (MDM35, O60200); Maintenance of mitochondrial morphology protein 1 (MMM1, P41800); Mitochondrial distribution and morphology protein 10 (MDM10, P18409); Mitochondrial distribution and morphology protein 12 (MDM12, Q92328); Cardiolipin synthase (CMP-forming) (CRD1, Q07560); lipase Cldp1 (CENPK1137D_3078, N1P9W4); transacylase Taz1p (CENPK1137D_1833, N1NWI7)

Metabolites:
(2E)-Hexadecenoyl-CoA; 1-MLCL(0:0/16:0/16:0/16:0); 1-palmitoylglycerol 3-phosphate; 2-MLCL(16:0/16:0/16:0/0:0); CDP-DG(16:0/16:1(9Z)); CDP-DG(18:1(11Z)/20:1(11Z)); CL(16:0/16:1(9Z)/18:1(11Z)/20:1(11Z)); Coenzyme A; Cytidine monophosphate; Cytidine triphosphate; Glycerol 3-phosphate; Glycerone phosphate; Hydrogen Ion; NADP; NADPH; PA(16:0/16:1(9Z)); PG(16:0/16:1(9Z)); PGP(16:0/16:1(9Z)); Palmityl-CoA; Phosphate; Pyrophosphate; Water

References:
PMID 24184646

Pathway: Cardiolipin Biosynthesis CL(16:0/16:1(9Z)/18:1(11Z)/20:1(11Z)) (SMP0011706, PW012564)